One subsystem of AGORA2 Escherichia coli 2866750, a genome-scale metabolic model of Escherichia coli 2866750, version 2.01: 1160 reactions (part 6 of 6).

reaction | equation | compartment | EC | gene rule | PMID
Glucuronate transport in via proton symport SCH 488128, periplasmatic | proton [periplasm] + SCH 488128 [periplasm] -> proton [cytosol] + SCH 488128 [cytosol] | several | - | - | -
SCH 57871 Glucuronide diffusion extracellular to periplasm | SCH 57871 Glucuronide [extracellular space] <-> SCH 57871 Glucuronide [periplasm] | several | - | - | -
Glucuronate transport in via proton symport SCH 57871 Glucuronide, periplasmatic | proton [periplasm] + SCH 57871 Glucuronide [periplasm] -> proton [cytosol] + SCH 57871 Glucuronide [cytosol] | several | - | - | -
beta-glucuronidase reaction product export SCH 57871, periplasmatic | SCH 57871 [cytosol] -> SCH 57871 [periplasm] | several | - | - | -
SCH 57871 diffusion extracellular to periplasm | SCH 57871 [extracellular space] <-> SCH 57871 [periplasm] | several | - | - | -
selenite diffusion extracellular to periplasm | selenite [extracellular space] <-> selenite [periplasm] | several | - | - | -
selenate diffusion extracellular to periplasm | selenate [extracellular space] <-> selenate [periplasm] | several | - | - | -
D-serine diffusion extracellular to periplasm | D-serine [extracellular space] <-> D-serine [periplasm] | several | - | - | -
d_Serine transport via proton symport, periplasmatic | proton [periplasm] + D-serine [periplasm] <-> proton [cytosol] + D-serine [cytosol] | several | - | - | -
L-serine diffusion extracellular to periplasm | L-serine [extracellular space] <-> L-serine [periplasm] | several | - | - | -
Major Facilitator (Mfs) Tcdb:2.A.18.8.1, periplasmatic | proton [periplasm] + L-serine [periplasm] -> proton [cytosol] + L-serine [cytosol] | several | - | - | -
Major Facilitator (Mfs) Tcdb:2.A.1.44.1, periplasmatic | L-serine [periplasm] <-> L-serine [cytosol] | several | - | - | -
Nw 1689 Acyl Glucuronide diffusion extracellular to periplasm | Nw 1689 Acyl Glucuronide [extracellular space] <-> Nw 1689 Acyl Glucuronide [periplasm] | several | - | - | -
Glucuronate transport in via proton symport Nw 1689 Acyl Glucuronide, periplasmatic | proton [periplasm] + Nw 1689 Acyl Glucuronide [periplasm] -> proton [cytosol] + Nw 1689 Acyl Glucuronide [cytosol] | several | - | - | -
beta-glucuronidase reaction product export Nw 1689 (N-Dealkylated Safinamide), periplasmatic | Nw 1689 (N-Dealkylated Safinamide) [cytosol] -> Nw 1689 (N-Dealkylated Safinamide) [periplasm] | several | - | - | -
Nw 1689 (N-Dealkylated Safinamide) diffusion extracellular to periplasm | Nw 1689 (N-Dealkylated Safinamide) [extracellular space] <-> Nw 1689 (N-Dealkylated Safinamide) [periplasm] | several | - | - | -
Sulfathiazole Glucuronide diffusion extracellular to periplasm | Sulfathiazole Glucuronide [extracellular space] <-> Sulfathiazole Glucuronide [periplasm] | several | - | - | -
Glucuronate transport in via proton symport Sulfathiazole Glucuronide, periplasmatic | proton [periplasm] + Sulfathiazole Glucuronide [periplasm] -> proton [cytosol] + Sulfathiazole Glucuronide [cytosol] | several | - | - | -
beta-glucuronidase reaction product export Sulfathiazole, periplasmatic | Sulfathiazole [cytosol] -> Sulfathiazole [periplasm] | several | - | - | -
Sulfathiazole diffusion extracellular to periplasm | Sulfathiazole [extracellular space] <-> Sulfathiazole [periplasm] | several | - | - | -
Siroheme diffusion extracellular to periplasm | Siroheme [extracellular space] <-> Siroheme [periplasm] | several | - | - | -
Siroheme transport via ABC system, periplasmatic | ATP [cytosol] + Water [cytosol] + Siroheme [periplasm] -> ADP [cytosol] + proton [cytosol] + hydrogenphosphate [cytosol] + Siroheme [cytosol] | several | - | - | -
simvastatin-acyl-glucuronide diffusion extracellular to periplasm | simvastatin-acyl-glucuronide [extracellular space] <-> simvastatin-acyl-glucuronide [periplasm] | several | - | - | -
Glucuronate transport in via proton symport simvastatin-acyl-glucuronide, periplasmatic | proton [periplasm] + simvastatin-acyl-glucuronide [periplasm] -> proton [cytosol] + simvastatin-acyl-glucuronide [cytosol] | several | - | - | -
2-Sulfamoylacetylphenol Glucuronide diffusion extracellular to periplasm | 2-Sulfamoylacetylphenol Glucuronide [extracellular space] <-> 2-Sulfamoylacetylphenol Glucuronide [periplasm] | several | - | - | -
Glucuronate transport in via proton symport 2-Sulfamoylacetylphenol Glucuronide, periplasmatic | proton [periplasm] + 2-Sulfamoylacetylphenol Glucuronide [periplasm] -> proton [cytosol] + 2-Sulfamoylacetylphenol Glucuronide [cytosol] | several | - | - | -
beta-glucuronidase reaction product export 2-Sulfamoylacetylphenol, periplasmatic | 2-Sulfamoylacetylphenol [cytosol] -> 2-Sulfamoylacetylphenol [periplasm] | several | - | - | -
2-Sulfamoylacetylphenol diffusion extracellular to periplasm | 2-Sulfamoylacetylphenol [extracellular space] <-> 2-Sulfamoylacetylphenol [periplasm] | several | - | - | -
beta-glucuronidase reaction product export simvastatin dihydroxy acid form, periplasmatic | simvastatin dihydroxy acid form [cytosol] -> simvastatin dihydroxy acid form [periplasm] | several | - | - | -
simvastatin dihydroxy acid form diffusion extracellular to periplasm | simvastatin dihydroxy acid form [extracellular space] <-> simvastatin dihydroxy acid form [periplasm] | several | - | - | -
SN38 glucuronide diffusion extracellular to periplasm | SN38 glucuronide [extracellular space] <-> SN38 glucuronide [periplasm] | several | - | - | -
Glucuronate transport in via proton symport SN38 glucuronide, periplasmatic | proton [periplasm] + SN38 glucuronide [periplasm] -> proton [cytosol] + SN38 glucuronide [cytosol] | several | - | - | -
beta-glucuronidase reaction product export SN-38 (active metabolite of irinotecan), periplasmatic | SN-38 [cytosol] -> SN-38 [periplasm] | several | - | - | -
SN-38 diffusion extracellular to periplasm | SN-38 [extracellular space] <-> SN-38 [periplasm] | several | - | - | -
sulfate diffusion extracellular to periplasm | sulfate [extracellular space] <-> sulfate [periplasm] | several | - | - | -
sulfate transport in via proton symport, periplasmatic | proton [periplasm] + sulfate [periplasm] <-> proton [cytosol] + sulfate [cytosol] | several | - | - | -
sulfate transport via ABC system, periplasmatic | ATP [cytosol] + Water [cytosol] + sulfate [periplasm] -> ADP [cytosol] + proton [cytosol] + hydrogenphosphate [cytosol] + sulfate [cytosol] | several | 3.6.3.25 | - | -
Spermidine diffusion extracellular to periplasm | Spermidine [extracellular space] <-> Spermidine [periplasm] | several | - | - | -
spermidine transport via ABC system, periplasmatic | ATP [cytosol] + Water [cytosol] + Spermidine [periplasm] -> ADP [cytosol] + proton [cytosol] + hydrogenphosphate [cytosol] + Spermidine [cytosol] | several | 3.6.3.31 | - | -
Sulfinpyrazone Glucuronide diffusion extracellular to periplasm | Sulfinpyrazone Glucuronide [extracellular space] <-> Sulfinpyrazone Glucuronide [periplasm] | several | - | - | -
Glucuronate transport in via proton symport Sulfinpyrazone Glucuronide, periplasmatic | proton [periplasm] + Sulfinpyrazone Glucuronide [periplasm] -> proton [cytosol] + Sulfinpyrazone Glucuronide [cytosol] | several | - | - | -
Sulfinpyrazone Sulfone Glucuronide diffusion extracellular to periplasm | Sulfinpyrazone Sulfone Glucuronide [extracellular space] <-> Sulfinpyrazone Sulfone Glucuronide [periplasm] | several | - | - | -
Glucuronate transport in via proton symport Sulfinpyrazone Sulfone Glucuronide, periplasmatic | proton [periplasm] + Sulfinpyrazone Sulfone Glucuronide [periplasm] -> proton [cytosol] + Sulfinpyrazone Sulfone Glucuronide [cytosol] | several | - | - | -
beta-glucuronidase reaction product export Sulfinpyrazone Sulfone, periplasmatic | Sulfinpyrazone Sulfone [cytosol] -> Sulfinpyrazone Sulfone [periplasm] | several | - | - | -
Sulfinpyrazone Sulfone diffusion extracellular to periplasm | Sulfinpyrazone Sulfone [extracellular space] <-> Sulfinpyrazone Sulfone [periplasm] | several | - | - | -
beta-glucuronidase reaction product export Sulfinpyrazone, periplasmatic | Sulfinpyrazone [cytosol] -> Sulfinpyrazone [periplasm] | several | - | - | -
Sulfinpyrazone diffusion extracellular to periplasm | Sulfinpyrazone [extracellular space] <-> Sulfinpyrazone [periplasm] | several | - | - | -
Sitagliptin M3 (Ether Glucuronide Conjugate Of A Hydroxylated Derivative) diffusion extracellular to periplasm | Sitagliptin M3 (Ether Glucuronide Conjugate Of A Hydroxylated Derivative) [extracellular space] <-> Sitagliptin M3 (Ether Glucuronide Conjugate Of A Hydroxylated Derivative) [periplasm] | several | - | - | -
Glucuronate transport in via proton symport Sitagliptin M3 (Ether Glucuronide Conjugate Of A Hydroxylated Derivative), periplasm... <Preview truncated at 128 characters> | proton [periplasm] + Sitagliptin M3 (Ether Glucuronide Conjugate Of A Hydroxylated Derivative) [periplasm] -> proton [cytosol] + Sitagliptin M3 (Ether Glucuronide Conjugate Of A Hydroxylated Derivative) [cytosol] | several | - | - | -
Sitagliptin M4 (N-Carbomyl Glucuronide Conjugate) diffusion extracellular to periplasm | Sitagliptin M4 (N-Carbomyl Glucuronide Conjugate) [extracellular space] <-> Sitagliptin M4 (N-Carbomyl Glucuronide Conjugate) [periplasm] | several | - | - | -
Glucuronate transport in via proton symport Sitagliptin M4 (N-Carbomyl Glucuronide Conjugate), periplasmatic | proton [periplasm] + Sitagliptin M4 (N-Carbomyl Glucuronide Conjugate) [periplasm] -> proton [cytosol] + Sitagliptin M4 (N-Carbomyl Glucuronide Conjugate) [cytosol] | several | - | - | -
beta-glucuronidase reaction product export Sitagliptin, periplasmatic | Sitagliptin [cytosol] -> Sitagliptin [periplasm] | several | - | - | -
Sitagliptin diffusion extracellular to periplasm | Sitagliptin [extracellular space] <-> Sitagliptin [periplasm] | several | - | - | -
Stachyose diffusion extracellular to periplasm | Stachyose [extracellular space] <-> Stachyose [periplasm] | several | - | - | -
stachyose transport via ABC system (import), periplasmatic | ATP [cytosol] + Water [cytosol] + Stachyose [periplasm] -> ADP [cytosol] + proton [cytosol] + hydrogenphosphate [cytosol] + Stachyose [cytosol] | several | - | - | -
Sucrose diffusion extracellular to periplasm | Sucrose [extracellular space] <-> Sucrose [periplasm] | several | - | - | -
sucrose transport via PEP:Pyr PTS, periplasmatic | Phosphoenolpyruvate [cytosol] + Sucrose [periplasm] -> Pyruvate [cytosol] + Sucrose 6-phosphate [cytosol] | several | - | - | -
sulfoacetate diffusion extracellular to periplasm | sulfoacetate [extracellular space] <-> sulfoacetate [periplasm] | several | - | - | -
sulfoacetate transport via ABC system, periplasmatic | ATP [cytosol] + Water [cytosol] + sulfoacetate [periplasm] -> ADP [cytosol] + proton [cytosol] + hydrogenphosphate [cytosol] + sulfoacetate [cytosol] | several | - | - | -
S-4-Hydroxywarfarin Glucuronate diffusion extracellular to periplasm | S-4-Hydroxywarfarin Glucuronate [extracellular space] <-> S-4-Hydroxywarfarin Glucuronate [periplasm] | several | - | - | -
Glucuronate transport in via proton symport S-4-Hydroxywarfarin Glucuronate, periplasmatic | S-4-Hydroxywarfarin Glucuronate [periplasm] + proton [periplasm] -> S-4-Hydroxywarfarin Glucuronate [cytosol] + proton [cytosol] | several | - | - | -
beta-glucuronidase reaction product export S-4-Hydroxywarfarin, periplasmatic | S-4-Hydroxywarfarin [cytosol] -> S-4-Hydroxywarfarin [periplasm] | several | - | - | -
S-4-Hydroxywarfarin diffusion extracellular to periplasm | S-4-Hydroxywarfarin [extracellular space] <-> S-4-Hydroxywarfarin [periplasm] | several | - | - | -
S-6-Hydroxywarfarin Glucuronate diffusion extracellular to periplasm | S-6-Hydroxywarfarin Glucuronate [extracellular space] <-> S-6-Hydroxywarfarin Glucuronate [periplasm] | several | - | - | -
Glucuronate transport in via proton symport S-6-Hydroxywarfarin Glucuronate, periplasmatic | S-6-Hydroxywarfarin Glucuronate [periplasm] + proton [periplasm] -> S-6-Hydroxywarfarin Glucuronate [cytosol] + proton [cytosol] | several | - | - | -
beta-glucuronidase reaction product export S-6-Hydroxywarfarin, periplasmatic | S-6-Hydroxywarfarin [cytosol] -> S-6-Hydroxywarfarin [periplasm] | several | - | - | -
S-6-Hydroxywarfarin diffusion extracellular to periplasm | S-6-Hydroxywarfarin [extracellular space] <-> S-6-Hydroxywarfarin [periplasm] | several | - | - | -
D-Tagaturonate diffusion extracellular to periplasm | D-Tagaturonate [extracellular space] <-> D-Tagaturonate [periplasm] | several | - | - | -
D-Tagaturonate transport via ABC system, periplasmatic | ATP [cytosol] + Water [cytosol] + D-Tagaturonate [periplasm] -> ADP [cytosol] + proton [cytosol] + hydrogenphosphate [cytosol] + D-Tagaturonate [cytosol] | several | - | - | -
N-(2-Methyl-3-Chlorophenyl)-Anthranilic Acid diffusion extracellular to periplasm | N-(2-Methyl-3-Chlorophenyl)-Anthranilic Acid [extracellular space] <-> N-(2-Methyl-3-Chlorophenyl)-Anthranilic Acid [periplasm] | several | - | - | -
Glucuronate transport in via proton symport N-(2-Methyl-3-Chlorophenyl)-Anthranilic Acid, periplasmatic | proton [periplasm] + N-(2-Methyl-3-Chlorophenyl)-Anthranilic Acid [periplasm] -> proton [cytosol] + N-(2-Methyl-3-Chlorophenyl)-Anthranilic Acid [cytosol] | several | - | - | -
Taurine diffusion extracellular to periplasm | Taurine [extracellular space] <-> Taurine [periplasm] | several | - | - | -
taurine transport via ABC system, periplasmatic | ATP [cytosol] + Water [cytosol] + Taurine [periplasm] -> ADP [cytosol] + proton [cytosol] + hydrogenphosphate [cytosol] + Taurine [cytosol] | several | 3.6.3.36 | - | -
Taurocholate diffusion extracellular to periplasm | taurocholate [extracellular space] <-> taurocholate [periplasm] | several | - | - | -
taurochenodeoxycholate diffusion extracellular to periplasm | taurochenodeoxycholate [extracellular space] <-> taurochenodeoxycholate [periplasm] | several | - | - | -
Taurodeoxycholic acid diffusion extracellular to periplasm | Taurodeoxycholic acid [extracellular space] <-> Taurodeoxycholic acid [periplasm] | several | - | - | -
Troglitazone Glucuronide diffusion extracellular to periplasm | Troglitazone Glucuronide [extracellular space] <-> Troglitazone Glucuronide [periplasm] | several | - | - | -
Glucuronate transport in via proton symport Troglitazone Glucuronide, periplasmatic | proton [periplasm] + Troglitazone Glucuronide [periplasm] -> proton [cytosol] + Troglitazone Glucuronide [cytosol] | several | - | - | -
beta-glucuronidase reaction product export Troglitazone, periplasmatic | Troglitazone [cytosol] -> Troglitazone [periplasm] | several | - | - | -
Troglitazone diffusion extracellular to periplasm | Troglitazone [extracellular space] <-> Troglitazone [periplasm] | several | - | - | -
Tetrahydrofolate secretion, periplasmatic | 5,6,7,8-Tetrahydrofolate [cytosol] -> 5,6,7,8-Tetrahydrofolate [periplasm] | several | - | - | -
5,6,7,8-Tetrahydrofolate diffusion extracellular to periplasm | 5,6,7,8-Tetrahydrofolate [extracellular space] <-> 5,6,7,8-Tetrahydrofolate [periplasm] | several | - | - | -
Thiamin diffusion extracellular to periplasm | Thiamin [extracellular space] <-> Thiamin [periplasm] | several | - | - | -
thiamine transport via ABC system, periplasmatic | ATP [cytosol] + Water [cytosol] + Thiamin [periplasm] -> ADP [cytosol] + proton [cytosol] + hydrogenphosphate [cytosol] + Thiamin [cytosol] | several | - | - | -
Thiamine export via diffusion, periplasmatic | Thiamin [cytosol] -> Thiamin [periplasm] | several | - | - | -
L-threonine diffusion extracellular to periplasm | L-threonine [extracellular space] <-> L-threonine [periplasm] | several | - | - | -
L-threonine reversible transport via proton symport, periplasmatic | proton [periplasm] + L-threonine [periplasm] <-> proton [cytosol] + L-threonine [cytosol] | several | - | - | -
beta-glucuronidase reaction product export thiomethyl-sulphoxide-conjugate-acetaminophen, periplasmatic | thiomethyl-sulphoxide-conjugate-acetaminophen [cytosol] -> thiomethyl-sulphoxide-conjugate-acetaminophen [periplasm] | several | - | - | -
thiomethyl-sulphoxide-conjugate-acetaminophen diffusion extracellular to periplasm | thiomethyl-sulphoxide-conjugate-acetaminophen [extracellular space] <-> thiomethyl-sulphoxide-conjugate-acetaminophen [periplasm] | several | - | - | -
Thymidine diffusion extracellular to periplasm | Thymidine [extracellular space] <-> Thymidine [periplasm] | several | - | - | -
Thymidine Transport in via Proton Symport Reversible, periplasmatic | proton [periplasm] + Thymidine [periplasm] <-> proton [cytosol] + Thymidine [cytosol] | several | - | - | -
Thymidine Transport in via Sodium Symport, periplasmatic | Sodium [periplasm] + Thymidine [periplasm] -> Sodium [cytosol] + Thymidine [cytosol] | several | - | - | -
beta-glucuronidase reaction product export Tolfenamic Acid 1A, periplasmatic | Tolfenamic Acid 1A [cytosol] -> Tolfenamic Acid 1A [periplasm] | several | - | - | -
Tolfenamic Acid 1A diffusion extracellular to periplasm | Tolfenamic Acid 1A [extracellular space] <-> Tolfenamic Acid 1A [periplasm] | several | - | - | -
beta-glucuronidase reaction product export Tolfenamic Acid 1B, periplasmatic | Tolfenamic Acid 1B [cytosol] -> Tolfenamic Acid 1B [periplasm] | several | - | - | -
Tolfenamic Acid 1B diffusion extracellular to periplasm | Tolfenamic Acid 1B [extracellular space] <-> Tolfenamic Acid 1B [periplasm] | several | - | - | -
beta-glucuronidase reaction product export Tolfenamic Acid 1X, periplasmatic | Tolfenamic Acid 1X [cytosol] -> Tolfenamic Acid 1X [periplasm] | several | - | - | -
Tolfenamic Acid 1X diffusion extracellular to periplasm | Tolfenamic Acid 1X [extracellular space] <-> Tolfenamic Acid 1X [periplasm] | several | - | - | -
beta-glucuronidase reaction product export Tolfenamic Acid 2A, periplasmatic | Tolfenamic Acid 2A [cytosol] -> Tolfenamic Acid 2A [periplasm] | several | - | - | -
Tolfenamic Acid 2A diffusion extracellular to periplasm | Tolfenamic Acid 2A [extracellular space] <-> Tolfenamic Acid 2A [periplasm] | several | - | - | -
beta-glucuronidase reaction product export Tolfenamic Acid 2, periplasmatic | Tolfenamic Acid 2 [cytosol] -> Tolfenamic Acid 2 [periplasm] | several | - | - | -
Tolfenamic Acid 2 diffusion extracellular to periplasm | Tolfenamic Acid 2 [extracellular space] <-> Tolfenamic Acid 2 [periplasm] | several | - | - | -
beta-glucuronidase reaction product export Tolfenamic Acid 3, periplasmatic | Tolfenamic Acid 3 [cytosol] -> Tolfenamic Acid 3 [periplasm] | several | - | - | -
Tolfenamic Acid 3 diffusion extracellular to periplasm | Tolfenamic Acid 3 [extracellular space] <-> Tolfenamic Acid 3 [periplasm] | several | - | - | -
beta-glucuronidase reaction product export Tolfenamic Acid 4, periplasmatic | Tolfenamic Acid 4 [cytosol] -> Tolfenamic Acid 4 [periplasm] | several | - | - | -
Tolfenamic Acid 4 diffusion extracellular to periplasm | Tolfenamic Acid 4 [extracellular space] <-> Tolfenamic Acid 4 [periplasm] | several | - | - | -
N-(2-Hydroxymethyl-3-Chlorophenyl)-Anthranilic Acid  diffusion extracellular to periplasm | N-(2-Hydroxymethyl-3-Chlorophenyl)-Anthranilic Acid [extracellular space] <-> N-(2-Hydroxymethyl-3-Chlorophenyl)-Anthranilic Acid [periplasm] | several | - | - | -
Glucuronate transport in via proton symport N-(2-Hydroxymethyl-3-Chlorophenyl)-Anthranilic Acid, periplasmatic | proton [periplasm] + N-(2-Hydroxymethyl-3-Chlorophenyl)-Anthranilic Acid [periplasm] -> proton [cytosol] + N-(2-Hydroxymethyl-3-Chlorophenyl)-Anthranilic Acid [cytosol] | several | - | - | -
N-(2-Hydroxymethyl-3-Chloro-4-Hydroxyphenyl)-Anthranilic Acid  diffusion extracellular to periplasm | N-(2-Hydroxymethyl-3-Chloro-4-Hydroxyphenyl)-Anthranilic Acid [extracellular space] <-> N-(2-Hydroxymethyl-3-Chloro-4-Hydroxyphenyl)-Anthranilic Acid [periplasm] | several | - | - | -
Glucuronate transport in via proton symport N-(2-Hydroxymethyl-3-Chloro-4-Hydroxyphenyl)-Anthranilic Acid, periplasmatic | proton [periplasm] + N-(2-Hydroxymethyl-3-Chloro-4-Hydroxyphenyl)-Anthranilic Acid [periplasm] -> proton [cytosol] + N-(2-Hydroxymethyl-3-Chloro-4-Hydroxyphenyl)-Anthranilic Acid [cytosol] | several | - | - | -
N-(2-Formyl-3-Chlorophenyl) Anthranilic Acid  diffusion extracellular to periplasm | N-(2-Formyl-3-Chlorophenyl) Anthranilic Acid [extracellular space] <-> N-(2-Formyl-3-Chlorophenyl) Anthranilic Acid [periplasm] | several | - | - | -
Glucuronate transport in via proton symport N-(2-Formyl-3-Chlorophenyl) Anthranilic Acid, periplasmatic | proton [periplasm] + N-(2-Formyl-3-Chlorophenyl) Anthranilic Acid [periplasm] -> proton [cytosol] + N-(2-Formyl-3-Chlorophenyl) Anthranilic Acid [cytosol] | several | - | - | -
Tolfenamic Acid M4A diffusion extracellular to periplasm | Tolfenamic Acid M4A [extracellular space] <-> Tolfenamic Acid M4A [periplasm] | several | - | - | -
Glucuronate transport in via proton symport Tolfenamic Acid M4A, periplasmatic | proton [periplasm] + Tolfenamic Acid M4A [periplasm] -> proton [cytosol] + Tolfenamic Acid M4A [cytosol] | several | - | - | -
N-(2-Methyl-3- Chloro-4-Hydroxyphenyl)-Anthranilic Acid  diffusion extracellular to periplasm | N-(2-Methyl-3- Chloro-4-Hydroxyphenyl)-Anthranilic Acid [extracellular space] <-> N-(2-Methyl-3- Chloro-4-Hydroxyphenyl)-Anthranilic Acid [periplasm] | several | - | - | -
Glucuronate transport in via proton symport N-(2-Methyl-3- Chloro-4-Hydroxyphenyl)-Anthranilic Acid, periplasmatic | proton [periplasm] + N-(2-Methyl-3- Chloro-4-Hydroxyphenyl)-Anthranilic Acid [periplasm] -> proton [cytosol] + N-(2-Methyl-3- Chloro-4-Hydroxyphenyl)-Anthranilic Acid [cytosol] | several | - | - | -
Tolfenamic Acid M5A diffusion extracellular to periplasm | Tolfenamic Acid M5A [extracellular space] <-> Tolfenamic Acid M5A [periplasm] | several | - | - | -
Glucuronate transport in via proton symport Tolfenamic Acid M5A, periplasmatic | proton [periplasm] + Tolfenamic Acid M5A [periplasm] -> proton [cytosol] + Tolfenamic Acid M5A [cytosol] | several | - | - | -
Tolfenamic Acid M5B diffusion extracellular to periplasm | Tolfenamic Acid M5B [extracellular space] <-> Tolfenamic Acid M5B [periplasm] | several | - | - | -
Glucuronate transport in via proton symport Tolfenamic Acid M5B, periplasmatic | proton [periplasm] + Tolfenamic Acid M5B [periplasm] -> proton [cytosol] + Tolfenamic Acid M5B [cytosol] | several | - | - | -
N-(2-Methyl-3-Chloro-5-Hydroxyphenyl)-Anthranilic Acid  diffusion extracellular to periplasm | N-(2-Methyl-3-Chloro-5-Hydroxyphenyl)-Anthranilic Acid [extracellular space] <-> N-(2-Methyl-3-Chloro-5-Hydroxyphenyl)-Anthranilic Acid [periplasm] | several | - | - | -
Glucuronate transport in via proton symport N-(2-Methyl-3-Chloro-5-Hydroxyphenyl)-Anthranilic Acid, periplasmatic | proton [periplasm] + N-(2-Methyl-3-Chloro-5-Hydroxyphenyl)-Anthranilic Acid [periplasm] -> proton [cytosol] + N-(2-Methyl-3-Chloro-5-Hydroxyphenyl)-Anthranilic Acid [cytosol] | several | - | - | -
beta-glucuronidase reaction product export N-(2-Methyl-3-Chloro-5-Hydroxyphenyl)-Anthranilic Acid, periplasmatic | N-(2-Methyl-3-Chloro-5-Hydroxyphenyl)-Anthranilic Acid [cytosol] -> N-(2-Methyl-3-Chloro-5-Hydroxyphenyl)-Anthranilic Acid [periplasm] | several | - | - | -
N-(2-Carboxy-3-Chlorophenyl)-Anthranilic Acid  diffusion extracellular to periplasm | N-(2-Carboxy-3-Chlorophenyl)-Anthranilic Acid [extracellular space] <-> N-(2-Carboxy-3-Chlorophenyl)-Anthranilic Acid [periplasm] | several | - | - | -
Glucuronate transport in via proton symport N-(2-Carboxy-3-Chlorophenyl)-Anthranilic Acid, periplasmatic | proton [periplasm] + N-(2-Carboxy-3-Chlorophenyl)-Anthranilic Acid [periplasm] -> proton [cytosol] + N-(2-Carboxy-3-Chlorophenyl)-Anthranilic Acid [cytosol] | several | - | - | -
N-(2-Methyl-3-Chloro-4-Metoxyphenyl)-Anthranilic Acid  diffusion extracellular to periplasm | N-(2-Methyl-3-Chloro-4-Metoxyphenyl)-Anthranilic Acid [extracellular space] <-> N-(2-Methyl-3-Chloro-4-Metoxyphenyl)-Anthranilic Acid [periplasm] | several | - | - | -
Glucuronate transport in via proton symport N-(2-Methyl-3-Chloro-4-Metoxyphenyl)-Anthranilic Acid, periplasmatic | proton [periplasm] + N-(2-Methyl-3-Chloro-4-Metoxyphenyl)-Anthranilic Acid [periplasm] -> proton [cytosol] + N-(2-Methyl-3-Chloro-4-Metoxyphenyl)-Anthranilic Acid [cytosol] | several | - | - | -
beta-glucuronidase reaction product export Tolfenamic Acid, periplasmatic | Tolfenamic Acid [cytosol] -> Tolfenamic Acid [periplasm] | several | - | - | -
Tolfenamic Acid diffusion extracellular to periplasm | Tolfenamic Acid [extracellular space] <-> Tolfenamic Acid [periplasm] | several | - | - | -
Telmisartan Glucuronide diffusion extracellular to periplasm | Telmisartan Glucuronide [extracellular space] <-> Telmisartan Glucuronide [periplasm] | several | - | - | -
Glucuronate transport in via proton symport Telmisartan Glucuronide, periplasmatic | proton [periplasm] + Telmisartan Glucuronide [periplasm] -> proton [cytosol] + Telmisartan Glucuronide [cytosol] | several | - | - | -
beta-glucuronidase reaction product export Telmisartan, periplasmatic | Telmisartan [cytosol] -> Telmisartan [periplasm] | several | - | - | -
Telmisartan diffusion extracellular to periplasm | Telmisartan [extracellular space] <-> Telmisartan [periplasm] | several | - | - | -
beta-glucuronidase reaction product export thiomethyl-conjugate-acetaminophen, periplasmatic | thiomethyl-conjugate-acetaminophen [cytosol] -> thiomethyl-conjugate-acetaminophen [periplasm] | several | - | - | -
thiomethyl-conjugate-acetaminophen diffusion extracellular to periplasm | thiomethyl-conjugate-acetaminophen [extracellular space] <-> thiomethyl-conjugate-acetaminophen [periplasm] | several | - | - | -
Trimethylamine N-oxide diffusion extracellular to periplasm | Trimethylamine N-oxide [extracellular space] <-> Trimethylamine N-oxide [periplasm] | several | - | - | -
trimethylamine diffusion extracellular to periplasm | trimethylamine [extracellular space] <-> trimethylamine [periplasm] | several | - | - | -
Tolcapone N-Acetyl Amino Glucuronide diffusion extracellular to periplasm | Tolcapone N-Acetyl Amino Glucuronide [extracellular space] <-> Tolcapone N-Acetyl Amino Glucuronide [periplasm] | several | - | - | -
Glucuronate transport in via proton symport Tolcapone N-Acetyl Amino Glucuronide, periplasmatic | proton [periplasm] + Tolcapone N-Acetyl Amino Glucuronide [periplasm] -> proton [cytosol] + Tolcapone N-Acetyl Amino Glucuronide [cytosol] | several | - | - | -
beta-glucuronidase reaction product export Tolcapone N-Acetyl Amino Metabolite, periplasmatic | Tolcapone N-Acetyl Amino Metabolite [cytosol] -> Tolcapone N-Acetyl Amino Metabolite [periplasm] | several | - | - | -
Tolcapone N-Acetyl Amino Metabolite diffusion extracellular to periplasm | Tolcapone N-Acetyl Amino Metabolite [extracellular space] <-> Tolcapone N-Acetyl Amino Metabolite [periplasm] | several | - | - | -
Tolcapone Amine Glucuronide diffusion extracellular to periplasm | Tolcapone Amine Glucuronide [extracellular space] <-> Tolcapone Amine Glucuronide [periplasm] | several | - | - | -
Glucuronate transport in via proton symport Tolcapone Amine Glucuronide, periplasmatic | proton [periplasm] + Tolcapone Amine Glucuronide [periplasm] -> proton [cytosol] + Tolcapone Amine Glucuronide [cytosol] | several | - | - | -
beta-glucuronidase reaction product export Tolcapone Amine Derivative, periplasmatic | Tolcapone Amine Derivative [cytosol] -> Tolcapone Amine Derivative [periplasm] | several | - | - | -
Tolcapone Amine Derivative diffusion extracellular to periplasm | Tolcapone Amine Derivative [extracellular space] <-> Tolcapone Amine Derivative [periplasm] | several | - | - | -
Tolcapone 3-Beta-D-Glucuronide diffusion extracellular to periplasm | Tolcapone 3-Beta-D-Glucuronide [extracellular space] <-> Tolcapone 3-Beta-D-Glucuronide [periplasm] | several | - | - | -
Glucuronate transport in via proton symport Tolcapone 3-Beta-D-Glucuronide, periplasmatic | proton [periplasm] + Tolcapone 3-Beta-D-Glucuronide [periplasm] -> proton [cytosol] + Tolcapone 3-Beta-D-Glucuronide [cytosol] | several | - | - | -
beta-glucuronidase reaction product export Tolcapone?Ñ?è, periplasmatic | Tolcapone [cytosol] -> Tolcapone [periplasm] | several | - | - | -
Tolcapone?Ñ?è diffusion extracellular to periplasm | Tolcapone [extracellular space] <-> Tolcapone [periplasm] | several | - | - | -
beta-glucuronidase reaction product export Tempol Hydroxylamine, periplasmatic | Tempol Hydroxylamine [cytosol] -> Tempol Hydroxylamine [periplasm] | several | - | - | -
Tempol Hydroxylamine diffusion extracellular to periplasm | Tempol Hydroxylamine [extracellular space] <-> Tempol Hydroxylamine [periplasm] | several | - | - | -
Tempol 1-O-Glucuronide And 4-O-Glucoside diffusion extracellular to periplasm | Tempol 1-O-Glucuronide And 4-O-Glucoside [extracellular space] <-> Tempol 1-O-Glucuronide And 4-O-Glucoside [periplasm] | several | - | - | -
Glucuronate transport in via proton symport Tempol 1-O-Glucuronide And 4-O-Glucoside, periplasmatic | proton [periplasm] + Tempol 1-O-Glucuronide And 4-O-Glucoside [periplasm] -> proton [cytosol] + Tempol 1-O-Glucuronide And 4-O-Glucoside [cytosol] | several | - | - | -
Tempol 4-O-Glucuronide diffusion extracellular to periplasm | Tempol 4-O-Glucuronide [extracellular space] <-> Tempol 4-O-Glucuronide [periplasm] | several | - | - | -
Glucuronate transport in via proton symport Tempol 4-O-Glucuronide, periplasmatic | proton [periplasm] + Tempol 4-O-Glucuronide [periplasm] -> proton [cytosol] + Tempol 4-O-Glucuronide [cytosol] | several | - | - | -
beta-glucuronidase reaction product export Tempol 4-O-Glucoside, periplasmatic | Tempol 4-O-Glucoside [cytosol] -> Tempol 4-O-Glucoside [periplasm] | several | - | - | -
Tempol 4-O-Glucoside diffusion extracellular to periplasm | Tempol 4-O-Glucoside [extracellular space] <-> Tempol 4-O-Glucoside [periplasm] | several | - | - | -
Trehalose diffusion extracellular to periplasm | Trehalose [extracellular space] <-> Trehalose [periplasm] | several | - | - | -
trehalose transport via PEP:Pyr PTS, periplasmatic | Phosphoenolpyruvate [cytosol] + Trehalose [periplasm] -> Pyruvate [cytosol] + alpha,alpha-Trehalose 6-phosphate [cytosol] | several | 2.7.1.69 | - | -
L-tryptophan diffusion extracellular to periplasm | L-tryptophan [extracellular space] <-> L-tryptophan [periplasm] | several | - | - | -
L-tryptophan reversible transport via proton symport, periplasmatic | proton [periplasm] + L-tryptophan [periplasm] <-> proton [cytosol] + L-tryptophan [cytosol] | several | - | - | -
thiomethyl-sulphoxide-acetaminophen-glucuronide diffusion extracellular to periplasm | thiomethyl-sulphoxide-acetaminophen-glucuronide [extracellular space] <-> thiomethyl-sulphoxide-acetaminophen-glucuronide [periplasm] | several | - | - | -
Glucuronate transport in via proton symport thiomethyl-sulphoxide-acetaminophen-glucuronide, periplasmatic | proton [periplasm] + thiomethyl-sulphoxide-acetaminophen-glucuronide [periplasm] -> proton [cytosol] + thiomethyl-sulphoxide-acetaminophen-glucuronide [cytosol] | several | - | - | -
thiosulfate(2-) diffusion extracellular to periplasm | thiosulfate(2-) [extracellular space] <-> thiosulfate(2-) [periplasm] | several | - | - | -
thiosulfate transport via ABC system, periplasmatic | ATP [cytosol] + Water [cytosol] + thiosulfate(2-) [periplasm] -> ADP [cytosol] + proton [cytosol] + hydrogenphosphate [cytosol] + thiosulfate(2-) [cytosol] | several | 3.6.3.25 | - | -
tetradecanoate (n-C14:0) diffusion extracellular to periplasm | tetradecanoate (n-C14:0) [extracellular space] <-> tetradecanoate (n-C14:0) [periplasm] | several | - | - | -
Tetradecanoate transport via proton symport, periplasmatic | proton [periplasm] + tetradecanoate (n-C14:0) [periplasm] -> proton [cytosol] + tetradecanoate (n-C14:0) [cytosol] | several | - | - | -
L-tyrosine diffusion extracellular to periplasm | L-tyrosine [extracellular space] <-> L-tyrosine [periplasm] | several | - | - | -
L-tyrosine reversible transport via proton symport, periplasmatic | proton [periplasm] + L-tyrosine [periplasm] <-> proton [cytosol] + L-tyrosine [cytosol] | several | - | - | -
uracil diffusion extracellular to periplasm | uracil [extracellular space] <-> uracil [periplasm] | several | - | - | -
uracil transport in via proton symport, periplasmatic | proton [periplasm] + uracil [periplasm] -> proton [cytosol] + uracil [cytosol] | several | - | - | -
Uridine diffusion extracellular to periplasm | Uridine [extracellular space] <-> Uridine [periplasm] | several | - | - | -
Uridine Transport in via Proton Symport Reversible, periplasmatic | proton [periplasm] + Uridine [periplasm] <-> proton [cytosol] + Uridine [cytosol] | several | - | - | -
Uridine Transport in via Sodium Symport, periplasmatic | Sodium [periplasm] + Uridine [periplasm] -> Sodium [cytosol] + Uridine [cytosol] | several | - | - | -
L-valine diffusion extracellular to periplasm | L-valine [extracellular space] <-> L-valine [periplasm] | several | - | - | -
L-valine transport via ABC system, periplasmatic | ATP [cytosol] + Water [cytosol] + L-valine [periplasm] -> ADP [cytosol] + proton [cytosol] + hydrogenphosphate [cytosol] + L-valine [cytosol] | several | - | - | -
L-valine reversible transport via proton symport, periplasmatic | proton [periplasm] + L-valine [periplasm] <-> proton [cytosol] + L-valine [cytosol] | several | - | - | -
Xanthine diffusion extracellular to periplasm | Xanthine [extracellular space] <-> Xanthine [periplasm] | several | - | - | -
xanthine transport in via proton symport, periplasmatic | proton [periplasm] + Xanthine [periplasm] -> proton [cytosol] + Xanthine [cytosol] | several | - | - | -
aldehydo-D-xylose diffusion extracellular to periplasm | aldehydo-D-xylose [extracellular space] <-> aldehydo-D-xylose [periplasm] | several | - | - | -
D-xylose transport via ABC system, periplasmatic | ATP [cytosol] + Water [cytosol] + aldehydo-D-xylose [periplasm] -> ADP [cytosol] + proton [cytosol] + hydrogenphosphate [cytosol] + aldehydo-D-xylose [cytosol] | several | - | - | -
D-Xylose Reversible Transport, periplasmatic | aldehydo-D-xylose [periplasm] <-> aldehydo-D-xylose [cytosol] | several | - | - | -
Zinc diffusion extracellular to periplasm | Zinc [extracellular space] <-> Zinc [periplasm] | several | - | - | -
zinc transport via ABC system, periplasmatic | ATP [cytosol] + Water [cytosol] + Zinc [periplasm] -> ADP [cytosol] + proton [cytosol] + hydrogenphosphate [cytosol] + Zinc [cytosol] | several | 3.6.3.5 | - | -

Subsystem: Transport, periplasmatic